lane122s000519_bin.2.s (franciscozorrilla/soil_auxo): Nucleotides and nucleic acids
Organism: an organism or community that the file does not name
14 reactions and 9 genes.
The model file names no subsystems; reactions are grouped by the subsystem or pathway that their identifiers have in BiGG, VMH, KEGG or MetaCyc, so a group may be only a fragment of its pathway.

1. 3  nucleotidase  3  AMP, EC 3.1.3.6
   3 AMP + H2O ⇌ Adenosine + Phosphate  (cytosol)
   Genes: NODE_6_length_203114_cov_75_862872_119

2. 3  nucleotidase  3  UMP, EC 3.1.3.6
   3 UMP + H2O ⇌ Phosphate + Uridine  (cytosol)
   Genes: NODE_6_length_203114_cov_75_862872_119

3. 3  nucleotidase  3  cMP, EC 3.1.3.6
   3 CMP + H2O ⇌ Cytidine + Phosphate  (cytosol)
   Genes: NODE_6_length_203114_cov_75_862872_119

4. 3  nucleotidase  guanosine 3  phosphate, EC 3.1.3.6
   Guanosine 3 phosphate + H2O ⇌ Guanosine + Phosphate  (cytosol)
   Genes: NODE_6_length_203114_cov_75_862872_119

5. Deoxycytidine kinase, EC 2.7.1.145, 2.7.1.213, 2.7.1.74
   ATP + Deoxycytidine → ADP + DCMP + H+  (cytosol)
   Genes: NODE_16_length_18201_cov_76_465626_9

6. Deoxyinosine kinase
   ATP + Deoxyinosine → ADP + DIMP C10H12N4O7P + H+  (cytosol)
   Genes: NODE_16_length_18201_cov_76_465626_10

7. NAD kinase  GTP, EC 2.7.1.23
   GTP + Nicotinamide adenine dinucleotide → GDP + H+ + Nicotinamide adenine dinucleotide phosphate  (cytosol)
   Genes: NODE_2_length_783444_cov_68_266427_543

8. NAD kinase  dATP, EC 2.7.1.23
   DATP + Nicotinamide adenine dinucleotide → DADP + H+ + Nicotinamide adenine dinucleotide phosphate  (cytosol)
   Genes: NODE_2_length_783444_cov_68_266427_543

9. NAD kinase  dGTP, EC 2.7.1.23
   DGTP + Nicotinamide adenine dinucleotide → DGDP + H+ + Nicotinamide adenine dinucleotide phosphate  (cytosol)
   Genes: NODE_2_length_783444_cov_68_266427_543

10. NAD kinase  dCTP, EC 2.7.1.23
   DCTP + Nicotinamide adenine dinucleotide → DCDP + H+ + Nicotinamide adenine dinucleotide phosphate  (cytosol)
   Genes: NODE_2_length_783444_cov_68_266427_543

11. NAD kinase  dTTP, EC 2.7.1.23
   DTTP + Nicotinamide adenine dinucleotide → DTDP + H+ + Nicotinamide adenine dinucleotide phosphate  (cytosol)
   Genes: NODE_2_length_783444_cov_68_266427_543

12. Phosphoribosylformylglycinamidine synthase, EC 6.3.5.3
   ATP + N2-Formyl-N1-(5-phospho-D-ribosyl)glycinamide + L-Glutamine + H2O → ADP + 2-(Formamido)-N1-(5-phospho-D-ribosyl)acetamidine + L-Glutamate + 2 H+ + Phosphate  (cytosol)
   Genes: NODE_7_length_117578_cov_88_367835_79 and NODE_7_length_117578_cov_88_367835_80 and NODE_7_length_117578_cov_88_367835_81

13. Phosphoribosylaminoimidazole synthetase, EC 6.3.3.1
   ATP + 2-(Formamido)-N1-(5-phospho-D-ribosyl)acetamidine → ADP + 5-amino-1-(5-phospho-D-ribosyl)imidazole + H+ + Phosphate  (cytosol)
   Genes: NODE_7_length_117578_cov_88_367835_77

14. Uricase, EC 1.7.3.3
   2 H2O + O2 + Urate → Allantoin + CO2 + Hydrogen peroxide  (cytosol)
   Genes: NODE_6_length_203114_cov_75_862872_193

Genes: NODE_6_length_203114_cov_75_862872_119, NODE_16_length_18201_cov_76_465626_9, NODE_16_length_18201_cov_76_465626_10, NODE_2_length_783444_cov_68_266427_543, NODE_7_length_117578_cov_88_367835_77, NODE_7_length_117578_cov_88_367835_79, NODE_7_length_117578_cov_88_367835_80, NODE_7_length_117578_cov_88_367835_81, NODE_6_length_203114_cov_75_862872_193